Cardiolipin Biosynthesis CL(i-12:0/i-13:0/a-25:0/i-13:0)[rac] (SMP0382295)

Organism: Homo sapiens
Category: Metabolite Pathway / Metabolic

Summary
Cardiolipin (CL) is an important component of the inner mitochondrial membrane where it constitutes about 20% of the total lipid composition. It is essential for the optimal function of numerous enzymes that are involved in mitochondrial energy metabolism (Wikipedia). Cardiolipin biosynthesis occurs mainly in the mitochondria, but there also exists an alternative synthesis route for CDP-diacylglycerol that takes place in the endoplasmic reticulum. This second route may supplement this pathway. All membrane-localized enzymes are coloured dark green in the image. First, dihydroxyacetone phosphate (or glycerone phosphate) from glycolysis is used by the cytosolic enzyme glycerol-3-phosphate dehydrogenase [NAD(+)] to synthesize sn-glycerol 3-phosphate. Second, the mitochondrial outer membrane enzyme glycerol-3-phosphate acyltransferase esterifies an acyl-group to the sn-1 position of sn-glycerol 3-phosphate to form 1-acyl-sn-glycerol 3-phosphate (lysophosphatidic acid or LPA). Third, the enzyme 1-acyl-sn-glycerol-3-phosphate acyltransferase converts LPA into phosphatidic acid (PA or 1,2-diacyl-sn-glycerol 3-phosphate) by esterifying an acyl-group to the sn-2 position of the glycerol backbone. PA is then transferred to the inner mitochondrial membrane to continue cardiolipin synthesis. Fourth, magnesium-dependent phosphatidate cytidylyltransferase catalyzes the conversion of PA into CDP-diacylglycerol. Fifth, CDP-diacylglycerol--glycerol-3-phosphate 3-phosphatidyltransferase synthesizes phosphatidylglycerophosphate (PGP). Sixth, phosphatidylglycerophosphatase and protein-tyrosine phosphatase dephosphorylates PGP to form phosphatidylglycerol (PG). Last, cardiolipin synthase catalyzes the synthesis of cardiolipin by transferring a phosphatidyl group from a second CDP-diacylglycerol to PG. It requires a divalent metal cation cofactor.

Reactions among these elements
1. Dihydroxyacetone phosphate + NADH => Glycerol 3-phosphate + NAD; catalysed by Glycerol-3-phosphate dehydrogenase [NAD(+)], cytoplasmic (GPD1)
2. Isododecanoyl-CoA + Glycerol 3-phosphate => Coenzyme A + LysoPA(i-12:0/0:0); catalysed by Glycerol-3-phosphate acyltransferase (GPAM)
3. LysoPA(i-12:0/0:0) + Isotridecanoyl-CoA => PA(i-12:0/i-13:0) + Coenzyme A; catalysed by 1-Acyl-sn-glycerol-3-phosphate acyltransferase epsilon (AGPAT5)
4. Cytidine triphosphate + PA(i-12:0/i-13:0) => Pyrophosphate + CDP-DG(i-12:0/i-13:0); catalysed by Phosphatidate cytidylyltransferase 2 (CDS2)
5. CDP-DG(i-12:0/i-13:0) + Glycerol 3-phosphate => PGP(i-12:0/i-13:0) + Cytidine monophosphate; catalysed by CDP-diacylglycerol--glycerol-3-phosphate 3-phosphatidyltransferase, mitochondrial (PGS1)

Proteins
Glycerol-3-phosphate dehydrogenase [NAD(+)], cytoplasmic (GPD1, P21695); 1-Acyl-sn-glycerol-3-phosphate acyltransferase epsilon (AGPAT5, Q9NUQ2); Phosphatidate cytidylyltransferase 2 (CDS2, O95674); CDP-diacylglycerol--glycerol-3-phosphate 3-phosphatidyltransferase, mitochondrial (PGS1, Q32NB8); Phosphatidylglycerophosphatase and protein-tyrosine phosphatase 1 (PTPMT1, Q8WUK0); Cardiolipin synthase (CRLS1, Q9UJA2); Glycerol-3-phosphate acyltransferase

Genes in the diagram
GPAM

Metabolites
CDP-DG(a-25:0/i-13:0); CDP-DG(i-12:0/i-13:0); Coenzyme A; Cytidine monophosphate; Cytidine triphosphate; Dihydroxyacetone phosphate; Glycerol 3-phosphate; Hydrogen Ion; Isododecanoyl-CoA; Isotridecanoyl-CoA; LysoPA(i-12:0/0:0); NAD; NADH; PA(i-12:0/i-13:0); PG(16:0/16:0); PGP(i-12:0/i-13:0); Phosphate; Pyrophosphate; Water

References
PMID 16678169, PMID 21173190, PMID 22409430, PMID 16460752, PMID 24549054, PMID 7772607, PMID 14702039, PMID 17974005